Pathway: Biosynthesis of secondary metabolites - Desulforamulus ferrireducens (part 1 of 2)
KEGG pathway dfg01110
Organism: Desulforamulus ferrireducens (Prokaryotes > Bacteria > Clostridia > Desulforamulus)
Genes are placed on KEGG's reference pathway by orthology. The organism may not use every step.
Class: Pathway map

## Valine/isoleucine biosynthesis, pyruvate => valine / 2-oxobutanoate => isoleucine (module M00019, complete in this genome)
Step 1: Pyruvate <=> (S)-2-Acetolactate. (S)-2-Acetolactate + CO2 <=> 2 Pyruvate (R00226, EC 2.2.1.6). Catalysed by acetolactate synthase I/II/III large subunit: B0537_02230, B0537_02245, B0537_06800; acetolactate synthase I/III small subunit: B0537_02235, B0537_14415.
Step 2: (S)-2-Acetolactate <=> 3-Hydroxy-3-methyl-2-oxobutanoic acid (R05071, EC 1.1.1.86). Catalysed by ketol-acid reductoisomerase: B0537_02240.
Step 3: 3-Hydroxy-3-methyl-2-oxobutanoic acid <=> (R)-2,3-Dihydroxy-3-methylbutanoate. (R)-2,3-Dihydroxy-3-methylbutanoate + NADP+ <=> 3-Hydroxy-3-methyl-2-oxobutanoic acid + NADPH + H+ (R04440, EC 1.1.1.86). Catalysed by ketol-acid reductoisomerase: B0537_02240.
  Alternative to steps 2-3: (S)-2-Acetolactate => (R)-2,3-Dihydroxy-3-methylbutanoate. (R)-2,3-Dihydroxy-3-methylbutanoate + NADP+ <=> (S)-2-Acetolactate + NADPH + H+ (R04439, EC 1.1.1.86). Catalysed by ketol-acid reductoisomerase: B0537_02240.
Step 4: (R)-2,3-Dihydroxy-3-methylbutanoate <=> 3-Methyl-2-oxobutanoic acid. (R)-2,3-Dihydroxy-3-methylbutanoate <=> 3-Methyl-2-oxobutanoic acid + H2O (R04441, EC 4.2.1.9). Catalysed by dihydroxy-acid dehydratase: B0537_02225.
Step 5: 3-Methyl-2-oxobutanoic acid <=> L-Valine. L-Valine + 2-Oxoglutarate <=> 3-Methyl-2-oxobutanoic acid + L-Glutamate (R01214, EC 2.6.1.42). Catalysed by branched-chain amino acid aminotransferase: B0537_10620.
Step 6: New starting compound: 2-Oxobutanoate <=> (S)-2-Aceto-2-hydroxybutanoate. Pyruvate + 2-Oxobutanoate <=> (S)-2-Aceto-2-hydroxybutanoate + CO2 (R08648, EC 2.2.1.6). Catalysed by acetolactate synthase I/II/III large subunit: B0537_02230, B0537_02245, B0537_06800; acetolactate synthase I/III small subunit: B0537_02235, B0537_14415.
Step 7: (S)-2-Aceto-2-hydroxybutanoate <=> (R)-3-Hydroxy-3-methyl-2-oxopentanoate (R05069, EC 1.1.1.86). Catalysed by ketol-acid reductoisomerase: B0537_02240.
Step 8: (R)-3-Hydroxy-3-methyl-2-oxopentanoate <=> (R)-2,3-Dihydroxy-3-methylpentanoate. (R)-2,3-Dihydroxy-3-methylpentanoate + NADP+ <=> (R)-3-Hydroxy-3-methyl-2-oxopentanoate + NADPH + H+ (R05068, EC 1.1.1.86). Catalysed by ketol-acid reductoisomerase: B0537_02240.
Step 9: (R)-2,3-Dihydroxy-3-methylpentanoate <=> (S)-3-Methyl-2-oxopentanoic acid. (R)-2,3-Dihydroxy-3-methylpentanoate <=> (S)-3-Methyl-2-oxopentanoic acid + H2O (R05070, EC 4.2.1.9). Catalysed by dihydroxy-acid dehydratase: B0537_02225.
Step 10: (S)-3-Methyl-2-oxopentanoic acid <=> L-Isoleucine. L-Isoleucine + 2-Oxoglutarate <=> (S)-3-Methyl-2-oxopentanoic acid + L-Glutamate (R02199, EC 2.6.1.42). Catalysed by branched-chain amino acid aminotransferase: B0537_10620.

## Histidine biosynthesis, PRPP => histidine (module M00026, complete in this genome)
Step 1: 5-Phospho-alpha-D-ribose 1-diphosphate <=> 1-(5-Phospho-D-ribosyl)-ATP. 1-(5-Phospho-D-ribosyl)-ATP + Diphosphate <=> ATP + 5-Phospho-alpha-D-ribose 1-diphosphate (R01071, EC 2.4.2.17). Catalysed by ATP phosphoribosyltransferase: B0537_12225; ATP phosphoribosyltransferase regulatory subunit: B0537_12230.
Step 2: 1-(5-Phospho-D-ribosyl)-ATP <=> Phosphoribosyl-AMP. 1-(5-Phospho-D-ribosyl)-ATP + H2O <=> Phosphoribosyl-AMP + Diphosphate (R04035, EC 3.6.1.31). Catalysed by phosphoribosyl-AMP cyclohydrolase / phosphoribosyl-ATP pyrophosphohydrolase: B0537_12190.
Step 3: Phosphoribosyl-AMP <=> 5-(5-Phospho-D-ribosylaminoformimino)-1-(5-phosphoribosyl)-imidazole-4-carboxamide. Phosphoribosyl-AMP + H2O <=> 5-(5-Phospho-D-ribosylaminoformimino)-1-(5-phosphoribosyl)-imidazole-4-carboxamide (R04037, EC 3.5.4.19). Catalysed by phosphoribosyl-AMP cyclohydrolase / phosphoribosyl-ATP pyrophosphohydrolase: B0537_12190.
Step 4: 5-(5-Phospho-D-ribosylaminoformimino)-1-(5-phosphoribosyl)-imidazole-4-carboxamide <=> N-(5'-Phospho-D-1'-ribulosylformimino)-5-amino-1-(5''-phospho-D-ribosyl)-4-imidazolecarboxamide (R04640, EC 5.3.1.16). Catalysed by phosphoribosylformimino-5-aminoimidazole carboxamide ribotide isomerase: B0537_12200.
Step 5: N-(5'-Phospho-D-1'-ribulosylformimino)-5-amino-1-(5''-phospho-D-ribosyl)-4-imidazolecarboxamide <=> D-erythro-1-(Imidazol-4-yl)glycerol 3-phosphate. N-(5'-Phospho-D-1'-ribulosylformimino)-5-amino-1-(5''-phospho-D-ribosyl)-4-imidazolecarboxamide + L-Glutamine <=> D-erythro-1-(Imidazol-4-yl)glycerol 3-phosphate + 1-(5'-Phosphoribosyl)-5-amino-4-imidazolecarboxamide + L-Glutamate (R04558, EC 4.3.2.10). Catalysed by imidazole glycerol-phosphate synthase subunit HisF: B0537_12195; imidazole glycerol-phosphate synthase subunit HisH: B0537_12205.
Step 6: D-erythro-1-(Imidazol-4-yl)glycerol 3-phosphate <=> 3-(Imidazol-4-yl)-2-oxopropyl phosphate. D-erythro-1-(Imidazol-4-yl)glycerol 3-phosphate <=> 3-(Imidazol-4-yl)-2-oxopropyl phosphate + H2O (R03457, EC 4.2.1.19). Catalysed by imidazoleglycerol-phosphate dehydratase: hisB (B0537_12210).
Step 7: 3-(Imidazol-4-yl)-2-oxopropyl phosphate <=> L-Histidinol phosphate. L-Histidinol phosphate + 2-Oxoglutarate <=> 3-(Imidazol-4-yl)-2-oxopropyl phosphate + L-Glutamate (R03243, EC 2.6.1.9). Catalysed by histidinol-phosphate aminotransferase: B0537_12215.
Step 8: L-Histidinol phosphate <=> L-Histidinol. L-Histidinol phosphate + H2O <=> L-Histidinol + Orthophosphate (R03013, EC 3.1.3.15). Catalysed by histidinol-phosphatase (PHP family): B0537_03745, B0537_13460.
Step 9: L-Histidinol <=> L-Histidinal. L-Histidinol + NAD+ <=> L-Histidinal + NADH + H+ (R03012, EC 1.1.1.23). Catalysed by histidinol dehydrogenase: B0537_12220.
Step 10: L-Histidinal <=> L-Histidine. L-Histidinal + H2O + NAD+ <=> L-Histidine + NADH + H+ (R01163, EC 1.1.1.23). Catalysed by histidinol dehydrogenase: B0537_12220.

## Lysine biosynthesis, DAP aminotransferase pathway, aspartate => lysine (module M00527, complete in this genome)
Step 1: L-Aspartate <=> 4-Phospho-L-aspartate. ATP + L-Aspartate <=> ADP + 4-Phospho-L-aspartate (R00480, EC 2.7.2.4). Catalysed by aspartate kinase: B0537_05595, B0537_09605.
Step 2: 4-Phospho-L-aspartate <=> L-Aspartate 4-semialdehyde. L-Aspartate 4-semialdehyde + Orthophosphate + NADP+ <=> 4-Phospho-L-aspartate + NADPH + H+ (R02291, EC 1.2.1.11). Catalysed by aspartate-semialdehyde dehydrogenase: B0537_09610.
Step 3: L-Aspartate 4-semialdehyde <=> (2S,4S)-4-Hydroxy-2,3,4,5-tetrahydrodipicolinate. L-Aspartate 4-semialdehyde + Pyruvate <=> (2S,4S)-4-Hydroxy-2,3,4,5-tetrahydrodipicolinate + H2O (R10147, EC 4.3.3.7). Catalysed by 4-hydroxy-tetrahydrodipicolinate synthase: B0537_09600.
Step 4: (2S,4S)-4-Hydroxy-2,3,4,5-tetrahydrodipicolinate <=> 2,3,4,5-Tetrahydrodipicolinate. 2,3,4,5-Tetrahydrodipicolinate + NAD+ + H2O <=> (2S,4S)-4-Hydroxy-2,3,4,5-tetrahydrodipicolinate + NADH + H+ (R04198, EC 1.17.1.8). Catalysed by 4-hydroxy-tetrahydrodipicolinate reductase: B0537_09625. Alternatively: 2,3,4,5-Tetrahydrodipicolinate + NADP+ + H2O <=> (2S,4S)-4-Hydroxy-2,3,4,5-tetrahydrodipicolinate + NADPH + H+ (R04199, EC 1.17.1.8). Catalysed by 4-hydroxy-tetrahydrodipicolinate reductase: B0537_09625.
Step 5: 2,3,4,5-Tetrahydrodipicolinate <=> LL-2,6-Diaminoheptanedioate. LL-2,6-Diaminoheptanedioate + 2-Oxoglutarate <=> 2,3,4,5-Tetrahydrodipicolinate + L-Glutamate + H2O (R07613, EC 2.6.1.83). Catalysed by LL-diaminopimelate aminotransferase: B0537_08085, B0537_09460.
Step 6: LL-2,6-Diaminoheptanedioate <=> meso-2,6-Diaminoheptanedioate (R02735, EC 5.1.1.7). Catalysed by diaminopimelate epimerase: B0537_08080.
Step 7: meso-2,6-Diaminoheptanedioate <=> L-Lysine. meso-2,6-Diaminoheptanedioate <=> L-Lysine + CO2 (R00451, EC 4.1.1.20). Catalysed by diaminopimelate decarboxylase: B0537_00170, B0537_05395.

## C5 isoprenoid biosynthesis, non-mevalonate pathway (module M00096, complete in this genome)
Step 1: D-Glyceraldehyde 3-phosphate + Pyruvate <=> 1-Deoxy-D-xylulose 5-phosphate. Pyruvate + D-Glyceraldehyde 3-phosphate <=> 1-Deoxy-D-xylulose 5-phosphate + CO2 (R05636, EC 2.2.1.7). Catalysed by 1-deoxy-D-xylulose-5-phosphate synthase: B0537_05080.
Step 2: 1-Deoxy-D-xylulose 5-phosphate <=> 2-C-Methyl-D-erythritol 4-phosphate. 2-C-Methyl-D-erythritol 4-phosphate + NADP+ <=> 1-Deoxy-D-xylulose 5-phosphate + NADPH + H+ (R05688, EC 1.1.1.267). Catalysed by 1-deoxy-D-xylulose-5-phosphate reductoisomerase: B0537_09765.
Step 3: 2-C-Methyl-D-erythritol 4-phosphate <=> 4-(Cytidine 5'-diphospho)-2-C-methyl-D-erythritol. 2-C-Methyl-D-erythritol 4-phosphate + CTP <=> 4-(Cytidine 5'-diphospho)-2-C-methyl-D-erythritol + Diphosphate (R05633, EC 2.7.7.60). Catalysed by 2-C-methyl-D-erythritol 4-phosphate cytidylyltransferase: B0537_01780.
Step 4: 4-(Cytidine 5'-diphospho)-2-C-methyl-D-erythritol <=> 2-Phospho-4-(cytidine 5'-diphospho)-2-C-methyl-D-erythritol. 4-(Cytidine 5'-diphospho)-2-C-methyl-D-erythritol + ATP <=> 2-Phospho-4-(cytidine 5'-diphospho)-2-C-methyl-D-erythritol + ADP (R05634, EC 2.7.1.148). Catalysed by 4-diphosphocytidyl-2-C-methyl-D-erythritol kinase: B0537_01230.
Step 5: 2-Phospho-4-(cytidine 5'-diphospho)-2-C-methyl-D-erythritol <=> 2-C-Methyl-D-erythritol 2,4-cyclodiphosphate. 2-Phospho-4-(cytidine 5'-diphospho)-2-C-methyl-D-erythritol <=> 2-C-Methyl-D-erythritol 2,4-cyclodiphosphate + CMP (R05637, EC 4.6.1.12). Catalysed by 2-C-methyl-D-erythritol 2,4-cyclodiphosphate synthase: B0537_01785.
Step 6: 2-C-Methyl-D-erythritol 2,4-cyclodiphosphate <=> 1-Hydroxy-2-methyl-2-butenyl 4-diphosphate. 2-C-Methyl-D-erythritol 2,4-cyclodiphosphate + 2 Reduced ferredoxin <=> 1-Hydroxy-2-methyl-2-butenyl 4-diphosphate + H2O + 2 Oxidized ferredoxin (R08689, EC 1.17.7.1). Catalysed by (E)-4-hydroxy-3-methylbut-2-enyl-diphosphate synthase: B0537_09755. Alternatively: 1-Hydroxy-2-methyl-2-butenyl 4-diphosphate + H2O + Oxidized flavodoxin <=> 2-C-Methyl-D-erythritol 2,4-cyclodiphosphate + Reduced flavodoxin (R10859, EC 1.17.7.3). Catalysed by (E)-4-hydroxy-3-methylbut-2-enyl-diphosphate synthase: B0537_09755.
Step 7: 1-Hydroxy-2-methyl-2-butenyl 4-diphosphate <=> Isopentenyl diphosphate. Reaction R05884. No gene is listed for this step.
Step 8: Isopentenyl diphosphate <=> Dimethylallyl diphosphate (R01123, EC 5.3.3.2). Catalysed by isopentenyl-diphosphate Delta-isomerase: B0537_03305.

## Shikimate pathway, phosphoenolpyruvate + erythrose-4P => chorismate (module M00022, complete in this genome)
Step 1: Phosphoenolpyruvate + D-Erythrose 4-phosphate <=> 2-Dehydro-3-deoxy-D-arabino-heptonate 7-phosphate. Phosphoenolpyruvate + D-Erythrose 4-phosphate + H2O <=> 2-Dehydro-3-deoxy-D-arabino-heptonate 7-phosphate + Orthophosphate (R01826, EC 2.5.1.54). Catalysed by 3-deoxy-7-phosphoheptulonate synthase: B0537_05495.
Step 2: 2-Dehydro-3-deoxy-D-arabino-heptonate 7-phosphate <=> 3-Dehydroquinate. 2-Dehydro-3-deoxy-D-arabino-heptonate 7-phosphate <=> 3-Dehydroquinate + Orthophosphate (R03083, EC 4.2.3.4). Catalysed by 3-dehydroquinate synthase: B0537_04855.
Step 3: 3-Dehydroquinate <=> 3-Dehydroshikimate. 3-Dehydroquinate <=> 3-Dehydroshikimate + H2O (R03084, EC 4.2.1.10). Catalysed by 3-dehydroquinate dehydratase II: B0537_04935.
Step 4: 3-Dehydroshikimate <=> Shikimate. Shikimate + NADP+ <=> 3-Dehydroshikimate + NADPH + H+ (R02413, EC 1.1.1.25). Catalysed by shikimate dehydrogenase: B0537_04840.
Step 5: Shikimate <=> Shikimate 3-phosphate. ATP + Shikimate <=> ADP + Shikimate 3-phosphate (R02412, EC 2.7.1.71). Catalysed by shikimate kinase: B0537_04850.
Step 6: Shikimate 3-phosphate <=> 5-O-(1-Carboxyvinyl)-3-phosphoshikimate. Phosphoenolpyruvate + Shikimate 3-phosphate <=> Orthophosphate + 5-O-(1-Carboxyvinyl)-3-phosphoshikimate (R03460, EC 2.5.1.19). Catalysed by 3-phosphoshikimate 1-carboxyvinyltransferase: B0537_05505.
Step 7: 5-O-(1-Carboxyvinyl)-3-phosphoshikimate <=> Chorismate. 5-O-(1-Carboxyvinyl)-3-phosphoshikimate <=> Chorismate + Orthophosphate (R01714, EC 4.2.3.5). Catalysed by chorismate synthase: B0537_04845.

## Tryptophan biosynthesis, chorismate => tryptophan (module M00023, complete in this genome)
Step 1: Chorismate <=> Anthranilate. Chorismate + Ammonia <=> Anthranilate + Pyruvate + H2O (R00985, EC 4.1.3.27). Catalysed by anthranilate synthase component I: B0537_11975; anthranilate synthase component II: B0537_11970. Alternatively: Chorismate + L-Glutamine <=> Anthranilate + Pyruvate + L-Glutamate (R00986, EC 4.1.3.27). Catalysed by anthranilate synthase component I: B0537_11975; anthranilate synthase component II: B0537_11970.
Step 2: Anthranilate <=> N-(5-Phospho-D-ribosyl)anthranilate. N-(5-Phospho-D-ribosyl)anthranilate + Diphosphate <=> Anthranilate + 5-Phospho-alpha-D-ribose 1-diphosphate (R01073, EC 2.4.2.18). Catalysed by anthranilate phosphoribosyltransferase: B0537_11965.
Step 3: N-(5-Phospho-D-ribosyl)anthranilate <=> 1-(2-Carboxyphenylamino)-1-deoxy-D-ribulose 5-phosphate (R03509, EC 5.3.1.24). Catalysed by phosphoribosylanthranilate isomerase: B0537_11955.
Step 4: 1-(2-Carboxyphenylamino)-1-deoxy-D-ribulose 5-phosphate <=> Indoleglycerol phosphate. 1-(2-Carboxyphenylamino)-1-deoxy-D-ribulose 5-phosphate <=> Indoleglycerol phosphate + CO2 + H2O (R03508, EC 4.1.1.48). Catalysed by indole-3-glycerol phosphate synthase: B0537_11960.
Step 5: Indoleglycerol phosphate <=> L-Tryptophan. L-Serine + Indoleglycerol phosphate <=> L-Tryptophan + D-Glyceraldehyde 3-phosphate + H2O (R02722, EC 4.2.1.20). Catalysed by tryptophan synthase alpha chain: B0537_11945; tryptophan synthase beta chain: B0537_11950, B0537_12540.

## Threonine biosynthesis, aspartate => homoserine => threonine (module M00018, complete in this genome)
Step 1: L-Aspartate <=> 4-Phospho-L-aspartate. Reaction R00480 (B0537_05595, B0537_09605), as in step 1 of module M00527.
Step 2: 4-Phospho-L-aspartate <=> L-Aspartate 4-semialdehyde. Reaction R02291 (B0537_09610), as in step 2 of module M00527.
Step 3: L-Aspartate 4-semialdehyde <=> L-Homoserine. L-Homoserine + NAD+ <=> L-Aspartate 4-semialdehyde + NADH + H+ (R01773, EC 1.1.1.3). Catalysed by homoserine dehydrogenase: B0537_05585. Alternatively: L-Homoserine + NADP+ <=> L-Aspartate 4-semialdehyde + NADPH + H+ (R01775, EC 1.1.1.3). Catalysed by homoserine dehydrogenase: B0537_05585.
Step 4: L-Homoserine <=> O-Phospho-L-homoserine. ATP + L-Homoserine <=> ADP + O-Phospho-L-homoserine (R01771, EC 2.7.1.39). Catalysed by homoserine kinase: B0537_05590.
Step 5: O-Phospho-L-homoserine <=> L-Threonine. O-Phospho-L-homoserine + H2O <=> L-Threonine + Orthophosphate (R01466, EC 4.2.3.1). Catalysed by threonine synthase: B0537_06610.

## Leucine biosynthesis, 2-oxoisovalerate => 2-oxoisocaproate (module M00432, complete in this genome)
Step 1: 3-Methyl-2-oxobutanoic acid + Acetyl-CoA <=> alpha-Isopropylmalate. alpha-Isopropylmalate + CoA <=> Acetyl-CoA + 3-Methyl-2-oxobutanoic acid + H2O (R01213, EC 2.3.3.13). Catalysed by 2-isopropylmalate synthase: B0537_02250, B0537_02270.
Step 2: alpha-Isopropylmalate <=> (2R,3S)-3-Isopropylmalate. alpha-Isopropylmalate <=> 2-Isopropylmaleate + H2O (R03968, EC 4.2.1.33). Catalysed by 3-isopropylmalate/(R)-2-methylmalate dehydratase large subunit: B0537_02255, B0537_12130; 3-isopropylmalate/(R)-2-methylmalate dehydratase small subunit: leuD (B0537_02260), B0537_12125. Then: (2R,3S)-3-Isopropylmalate <=> 2-Isopropylmaleate + H2O (R04001, EC 4.2.1.33). Catalysed by 3-isopropylmalate/(R)-2-methylmalate dehydratase large subunit: B0537_02255, B0537_12130; 3-isopropylmalate/(R)-2-methylmalate dehydratase small subunit: leuD, B0537_12125.
Step 3: (2R,3S)-3-Isopropylmalate => 4-Methyl-2-oxopentanoate. (2R,3S)-3-Isopropylmalate + NAD+ <=> (2S)-2-Isopropyl-3-oxosuccinate + NADH + H+ (R04426, EC 1.1.1.85). Catalysed by 3-isopropylmalate dehydrogenase: B0537_02265. Then: 4-Methyl-2-oxopentanoate + CO2 <=> (2S)-2-Isopropyl-3-oxosuccinate (R01652). Non-enzymatic.

## C10-C20 isoprenoid biosynthesis, bacteria (module M00364, complete in this genome)
Step 1: Dimethylallyl diphosphate + Isopentenyl diphosphate <=> Geranyl diphosphate. Dimethylallyl diphosphate + Isopentenyl diphosphate <=> Diphosphate + Geranyl diphosphate (R01658, EC 2.5.1.1). Catalysed by geranylgeranyl diphosphate synthase, type II: B0537_05070.
Step 2: Geranyl diphosphate + Isopentenyl diphosphate <=> trans,trans-Farnesyl diphosphate. Geranyl diphosphate + Isopentenyl diphosphate <=> Diphosphate + trans,trans-Farnesyl diphosphate (R02003, EC 2.5.1.10). Catalysed by geranylgeranyl diphosphate synthase, type II: B0537_05070.
Step 3: trans,trans-Farnesyl diphosphate + Isopentenyl diphosphate <=> Geranylgeranyl diphosphate. trans,trans-Farnesyl diphosphate + Isopentenyl diphosphate <=> Diphosphate + Geranylgeranyl diphosphate (R02061, EC 2.5.1.29). Catalysed by geranylgeranyl diphosphate synthase, type II: B0537_05070.

## Heme biosynthesis, archaea, siroheme => heme (module M00847, complete in this genome)
Step 1: Siroheme <=> 12,18-Didecarboxysiroheme. Siroheme <=> 12,18-Didecarboxysiroheme + 2 CO2 (R12000, EC 4.1.1.111). Catalysed by siroheme decarboxylase: B0537_10730, B0537_10735.
Step 2: 12,18-Didecarboxysiroheme <=> Fe-coproporphyrin III (R12001). Catalysed by Fe-coproporphyrin III synthase: B0537_10750.
Step 3: Fe-coproporphyrin III <=> Heme. Fe-coproporphyrin III + 2 S-Adenosyl-L-methionine <=> Heme + 2 CO2 + 2 5'-Deoxyadenosine + 2 L-Methionine (R12002, EC 1.3.98.6). Catalysed by AdoMet-dependent heme synthase: B0537_10740.

## Cysteine biosynthesis, serine => cysteine (module M00021, complete in this genome)
Step 1: L-Serine <=> O-Acetyl-L-serine. L-Serine + Acetyl-CoA <=> O-Acetyl-L-serine + CoA (R00586, EC 2.3.1.30). Catalysed by serine O-acetyltransferase: B0537_01805.
Step 2: O-Acetyl-L-serine + Hydrogen sulfide <=> L-Cysteine. O-Acetyl-L-serine + Hydrogen sulfide <=> L-Cysteine + Acetate (R00897, EC 2.5.1.47). Catalysed by cysteine synthase: B0537_06505, B0537_14285.

## Riboflavin biosynthesis, plants and bacteria, GTP => riboflavin/FMN/FAD (module M00125, partly present)
Step 1: GTP <=> 2,5-Diamino-6-(5-phospho-D-ribosylamino)pyrimidin-4(3H)-one. GTP + 4 H2O <=> Formate + 2,5-Diamino-6-(5-phospho-D-ribosylamino)pyrimidin-4(3H)-one + 2 Orthophosphate (R00425, EC 3.5.4.25). Catalysed by 3,4-dihydroxy 2-butanone 4-phosphate synthase / GTP cyclohydrolase II: B0537_10460.
Step 2: 2,5-Diamino-6-(5-phospho-D-ribosylamino)pyrimidin-4(3H)-one <=> 5-Amino-6-(5'-phosphoribosylamino)uracil. 2,5-Diamino-6-(5-phospho-D-ribosylamino)pyrimidin-4(3H)-one + H2O <=> 5-Amino-6-(5'-phosphoribosylamino)uracil + Ammonia (R03459, EC 3.5.4.26). Catalysed by diaminohydroxyphosphoribosylaminopyrimidine deaminase / 5-amino-6-(5-phosphoribosylamino)uracil reductase: B0537_10470.
Step 3: 5-Amino-6-(5'-phosphoribosylamino)uracil <=> 5-Amino-6-(5'-phospho-D-ribitylamino)uracil. 5-Amino-6-(5'-phospho-D-ribitylamino)uracil + NADP+ <=> 5-Amino-6-(5'-phosphoribosylamino)uracil + NADPH + H+ (R03458, EC 1.1.1.193). Catalysed by diaminohydroxyphosphoribosylaminopyrimidine deaminase / 5-amino-6-(5-phosphoribosylamino)uracil reductase: B0537_10470.
Step 4: 5-Amino-6-(5'-phospho-D-ribitylamino)uracil <=> 5-Amino-6-(1-D-ribitylamino)uracil. Reaction R07280. No gene is listed for this step.
Step 5: New starting compound: D-Ribulose 5-phosphate <=> L-3,4-Dihydroxybutan-2-one 4-phosphate. D-Ribulose 5-phosphate <=> L-3,4-Dihydroxybutan-2-one 4-phosphate + Formate (R07281, EC 4.1.99.12). Catalysed by 3,4-dihydroxy 2-butanone 4-phosphate synthase / GTP cyclohydrolase II: B0537_10460.
Step 6: 5-Amino-6-(1-D-ribitylamino)uracil + L-3,4-Dihydroxybutan-2-one 4-phosphate <=> 6,7-Dimethyl-8-(D-ribityl)lumazine. 5-Amino-6-(1-D-ribitylamino)uracil + L-3,4-Dihydroxybutan-2-one 4-phosphate <=> 6,7-Dimethyl-8-(D-ribityl)lumazine + 2 H2O + Orthophosphate (R04457, EC 2.5.1.78). Catalysed by 6,7-dimethyl-8-ribityllumazine synthase: B0537_10455.
Step 7: 6,7-Dimethyl-8-(D-ribityl)lumazine <=> Riboflavin. 2 6,7-Dimethyl-8-(D-ribityl)lumazine <=> Riboflavin + 5-Amino-6-(1-D-ribitylamino)uracil (R00066, EC 2.5.1.9). Catalysed by riboflavin synthase: B0537_10465.
Step 8: Riboflavin <=> FMN. ATP + Riboflavin <=> ADP + FMN (R00549, EC 2.7.1.26). Catalysed by riboflavin kinase / FMN adenylyltransferase: B0537_09675.
Step 9: FMN <=> FAD. ATP + FMN <=> Diphosphate + FAD (R00161, EC 2.7.7.2). Catalysed by riboflavin kinase / FMN adenylyltransferase: B0537_09675.

## Siroheme biosynthesis, glutamyl-tRNA => siroheme (module M00846, partly present)
Step 1: L-Glutamyl-tRNA(Glu) <=> (S)-4-Amino-5-oxopentanoate. L-Glutamyl-tRNA(Glu) + NADPH + H+ <=> (S)-4-Amino-5-oxopentanoate + tRNA(Glu) + NADP+ (R04109, EC 1.2.1.70). Catalysed by glutamyl-tRNA reductase: B0537_10765.
Step 2: (S)-4-Amino-5-oxopentanoate <=> 5-Aminolevulinate. 5-Aminolevulinate <=> (S)-4-Amino-5-oxopentanoate (R02272, EC 5.4.3.8). Catalysed by glutamate-1-semialdehyde 2,1-aminomutase: B0537_10725.
Step 3: 5-Aminolevulinate <=> Porphobilinogen. 2 5-Aminolevulinate <=> Porphobilinogen + 2 H2O (R00036, EC 4.2.1.24). Catalysed by porphobilinogen synthase: B0537_10745.
Step 4: Porphobilinogen <=> Hydroxymethylbilane. 4 Porphobilinogen + H2O <=> Hydroxymethylbilane + 4 Ammonia (R00084, EC 2.5.1.61). Catalysed by hydroxymethylbilane synthase: B0537_10760.
Step 5: Hydroxymethylbilane <=> Uroporphyrinogen III. Hydroxymethylbilane <=> Uroporphyrinogen III + H2O (R03165, EC 4.2.1.75). Catalysed by uroporphyrinogen III methyltransferase / synthase: B0537_10755.
Step 6: Uroporphyrinogen III <=> Precorrin 2. 2 S-Adenosyl-L-methionine + Uroporphyrinogen III <=> 2 S-Adenosyl-L-homocysteine + Precorrin 2 (R03194, EC 2.1.1.107). Catalysed by uroporphyrinogen III methyltransferase / synthase: B0537_10755.
Step 7: Precorrin 2 <=> Sirohydrochlorin. Precorrin 2 + NAD+ <=> Sirohydrochlorin + NADH + H+ (R03947, EC 1.3.1.76). Catalysed by precorrin-2 dehydrogenase: B0537_10770.
Step 8: Sirohydrochlorin <=> Siroheme. Reaction R02864. No gene is listed for this step.

## Ornithine-ammonia cycle (module M00978, partly present)
Step 1: Ammonia <=> L-Glutamine. ATP + L-Glutamate + Ammonia <=> ADP + Orthophosphate + L-Glutamine (R00253, EC 6.3.1.2). Catalysed by glutamine synthetase: B0537_09025, B0537_14095, B0537_14105.
Step 2: L-Glutamine <=> Carbamoyl phosphate. 2 ATP + L-Glutamine + HCO3- + H2O <=> 2 ADP + Orthophosphate + L-Glutamate + Carbamoyl phosphate (R00575, EC 6.3.5.5). Catalysed by carbamoyl-phosphate synthase large subunit: B0537_00790, B0537_02195, B0537_08015; carbamoyl-phosphate synthase small subunit: B0537_08010.
Step 3: Carbamoyl phosphate <=> L-Citrulline. Carbamoyl phosphate + L-Ornithine <=> Orthophosphate + L-Citrulline (R01398, EC 2.1.3.3). Catalysed by ornithine carbamoyltransferase: B0537_02200.
Step 4: L-Citrulline <=> N-(L-Arginino)succinate. ATP + L-Citrulline + L-Aspartate <=> AMP + Diphosphate + N-(L-Arginino)succinate (R01954, EC 6.3.4.5). Catalysed by argininosuccinate synthase: B0537_02205.
Step 5: N-(L-Arginino)succinate <=> L-Arginine. N-(L-Arginino)succinate <=> Fumarate + L-Arginine (R01086, EC 4.3.2.1). Catalysed by argininosuccinate lyase: B0537_02210.
Step 6: L-Arginine <=> CO2 + Ammonia. Reaction R13308. No gene is listed for this step.

## Pantothenate biosynthesis, valine/L-aspartate => pantothenate (module M00119, partly present)
Step 1: L-Valine <=> 3-Methyl-2-oxobutanoic acid. Reaction R01214 (B0537_10620), as in step 5 of module M00019.
Step 2: 3-Methyl-2-oxobutanoic acid <=> 2-Dehydropantoate. 5,10-Methylenetetrahydrofolate + 3-Methyl-2-oxobutanoic acid + H2O <=> Tetrahydrofolate + 2-Dehydropantoate (R01226, EC 2.1.2.11). Catalysed by 3-methyl-2-oxobutanoate hydroxymethyltransferase: B0537_01620.
Step 3: 2-Dehydropantoate <=> (R)-Pantoate. Reaction R02472. No gene is listed for this step.
Step 4: New starting compound: L-Aspartate <=> beta-Alanine. L-Aspartate <=> beta-Alanine + CO2 (R00489, EC 4.1.1.11). Catalysed by aspartate 1-decarboxylase: B0537_01630.
Step 5: (R)-Pantoate + beta-Alanine <=> Pantothenate. ATP + (R)-Pantoate + beta-Alanine <=> AMP + Diphosphate + Pantothenate (R02473, EC 6.3.2.1). Catalysed by pantoate--beta-alanine ligase: B0537_01625.

## Phenylalanine biosynthesis, chorismate => phenylpyruvate => phenylalanine (module M00024, partly present)
Step 1: Chorismate <=> Prephenate (R01715, EC 5.4.99.5). Catalysed by chorismate mutase: B0537_05485; chorismate mutase: B0537_05580.
Step 2: Prephenate <=> Phenylpyruvate. Prephenate <=> Phenylpyruvate + H2O + CO2 (R01373, EC 4.2.1.51). Catalysed by prephenate dehydratase: B0537_04955.
Step 3: Phenylpyruvate <=> L-Phenylalanine. L-Phenylalanine + 2-Oxoglutarate <=> Phenylpyruvate + L-Glutamate (R00694, EC 2.6.1.1, 2.6.1.9). Catalysed by aspartate aminotransferase: B0537_08090; histidinol-phosphate aminotransferase: B0537_12215; aspartate aminotransferase: B0537_05490.

## Trehalose biosynthesis, D-glucose-1P => trehalose (module M00565, partly present)
Step 1: D-Glucose 1-phosphate <=> ADP-glucose. ATP + D-Glucose 1-phosphate <=> Diphosphate + ADP-glucose (R00948, EC 2.7.7.27). Catalysed by glucose-1-phosphate adenylyltransferase: B0537_07145, B0537_07150.
Step 2: ADP-glucose <=> Amylose. ADP-glucose + Amylose <=> ADP + Amylose (R02421, EC 2.4.1.21). Catalysed by starch synthase: B0537_07155.
Step 3: Amylose <=> Starch (R02110, EC 2.4.1.18). Catalysed by 1,4-alpha-glucan branching enzyme: B0537_07140; 1,4-alpha-glucan branching enzyme: B0537_12060.
Step 4: Starch <=> Maltodextrin. Reaction R11261. No gene is listed for this step.
Step 5: Maltodextrin <=> 1-alpha-D-[(1->4)-alpha-D-Glucosyl](n-1)-alpha-D-glucopyranoside. Reaction R01824. No gene is listed for this step.
Step 6: 1-alpha-D-[(1->4)-alpha-D-Glucosyl](n-1)-alpha-D-glucopyranoside <=> alpha,alpha-Trehalose. Reaction R11256. No gene is listed for this step.

## Further reactions
  (1R,6R)-6-Hydroxy-2-succinylcyclohexa-2,4-diene-1-carboxylate <=> 2-Succinylbenzoate. 2-Succinylbenzoate + H2O <=> (1R,6R)-6-Hydroxy-2-succinylcyclohexa-2,4-diene-1-carboxylate (R04031, EC 4.2.1.113). Catalysed by o-succinylbenzoate synthase: B0537_14810.
  Glycolate + Oxygen <=> Glyoxylate + Hydrogen peroxide (R00475, EC 1.1.3.15). Catalysed by glycolate dehydrogenase FAD-linked subunit: B0537_06570; glycolate dehydrogenase iron-sulfur subunit: B0537_06575.
  Glyoxylate + L-Glutamate <=> 2-Oxoglutarate + Glycine. Glycine + 2-Oxoglutarate <=> Glyoxylate + L-Glutamate (R00372, EC 2.6.1.-). Catalysed by 2-aminoadipate transaminase: B0537_08970, B0537_08985.
  Glycine <=> L-Serine. 5,10-Methylenetetrahydrofolate + Glycine + H2O <=> Tetrahydrofolate + L-Serine (R00945, EC 2.1.2.1). Catalysed by glycine hydroxymethyltransferase: B0537_15710.
  Hydroxypyruvate <=> D-Glycerate. D-Glycerate + NAD+ <=> Hydroxypyruvate + NADH + H+ (R01388, EC 1.1.1.26). Catalysed by glyoxylate reductase: B0537_11170.
  Glycine <=> Ammonia. Glycine + Tetrahydrofolate + NAD+ <=> 5,10-Methylenetetrahydrofolate + Ammonia + CO2 + NADH + H+ (R01221, EC 1.4.1.27). Catalysed by glycine cleavage system P protein (glycine dehydrogenase) subunit 1: B0537_04130; glycine cleavage system P protein (glycine dehydrogenase) subunit 2: B0537_04135; dihydrolipoyl dehydrogenase: B0537_02455, B0537_02915; glycine cleavage system T protein (aminomethyltransferase): B0537_04120; glycine cleavage system H protein: B0537_02435, B0537_04125.
  1,4-Dihydroxy-2-naphthoate + all-trans-Polyprenyl diphosphate <=> Demethylmenaquinol. all-trans-Polyprenyl diphosphate + 1,4-Dihydroxy-2-naphthoate <=> Demethylmenaquinol + Diphosphate + CO2 (R10757, EC 2.5.1.74). Catalysed by 1,4-dihydroxy-2-naphthoate polyprenyltransferase: B0537_02885, B0537_07315.
  Demethylmenaquinol <=> Menaquinol. Demethylmenaquinol + S-Adenosyl-L-methionine <=> Menaquinol + S-Adenosyl-L-homocysteine (R09736, EC 2.1.1.163). Catalysed by demethylmenaquinone methyltransferase / 2-methoxy-6-polyprenyl-1,4-benzoquinol methylase: B0537_09155.
  2-Methoxy-6-all-trans-polyprenyl-1,4-benzoquinol <=> 5-Methoxy-2-methyl-3-(all-trans-polyprenyl)benzene-1,4-diol. S-Adenosyl-L-methionine + 2-Methoxy-6-all-trans-polyprenyl-1,4-benzoquinol <=> S-Adenosyl-L-homocysteine + 5-Methoxy-2-methyl-3-(all-trans-polyprenyl)benzene-1,4-diol (R09737, EC 2.1.1.201). Catalysed by demethylmenaquinone methyltransferase / 2-methoxy-6-polyprenyl-1,4-benzoquinol methylase: B0537_09155.
  D-Mannose 6-phosphate <=> D-Mannose 1-phosphate (R01818, EC 5.4.2.8). Catalysed by mannose-1-phosphate guanylyltransferase / phosphomannomutase: B0537_12105.
  D-Mannose 1-phosphate <=> GDP-mannose. GTP + D-Mannose 1-phosphate <=> Diphosphate + GDP-mannose (R00885, EC 2.7.7.13). Catalysed by mannose-1-phosphate guanylyltransferase / phosphomannomutase: B0537_12105.
  Anthraniloyl-CoA <=> 2-Methylquinolin-4-ol. Anthraniloyl-CoA + 2 Malonyl-CoA <=> 2-Methylquinolin-4-ol + 3 CO2 + 3 CoA (R12049, EC 2.3.1.-). Catalysed by acyl carrier protein: B0537_10355.
